SRR9219861.asm1 (Gibbons-Lab/2021_microbiome_course_data): One carbon pool by folate
Organism: an organism or community that the file does not name
3 reactions and 5 genes.
The model file names no subsystems; reactions are grouped by the subsystem or pathway that their identifiers have in BiGG, VMH, KEGG or MetaCyc, so a group may be only a fragment of its pathway.

- 7,8-Dihydrofolate + H+ + NADH → NAD+ + 5,6,7,8-Tetrahydrofolate in the cytosol. Dihydrofolate reductase (NAD+) (EC 1.5.1.3), encoded by k141_276_47 or k141_290_63. KEGG R00936; MetaNetX MNXR97402.
- S Aminomethyldihydrolipoylprotein CH6NS2X + 5,6,7,8-Tetrahydrofolate → Dihydrolipolprotein H2S2X + 5,10-Methylenetetrahydrofolate + Ammonium in the cytosol. Glycine cleavage complex (EC 2.1.2.10), encoded by k141_132_21 or (k141_132_21 and k141_132_22). KEGG R04125; MetaNetX MNXR100068.
- N1-(5-Phospho-D-ribosyl)glycinamide + H2O + 5,10-Methenyltetrahydrofolate → N2-Formyl-N1-(5-phospho-D-ribosyl)glycinamide + 2 H+ + 5,6,7,8-Tetrahydrofolate in the cytosol. FGFT_1, encoded by k141_156_43.

Genes: k141_276_47, k141_290_63, k141_156_43, k141_132_21, k141_132_22